# Lipopolysaccharide biosynthesis - Amycolatopsis mediterranei U32
KEGG pathway amd00540
Organism: Amycolatopsis mediterranei U32 (Prokaryotes > Bacteria > Actinomycetota > Amycolatopsis)
Genes are placed on KEGG's reference pathway by orthology. The organism may not use every step.
Class: Metabolism > Glycan biosynthesis and metabolism

Lipopolysaccharide (LPS) is the major component of the outer membrane of Gram-negative bacteria consisting of three domains: a hydrophobic anchor called lipid A, a non-repeating core oligosaccharide (OS) and a repetitive glycan polymer called O-antigen or O-polysaccharide (O-PS). The enzymes for the biosynthesis of lipid A are well conserved among Gram-negative bacterial species. The core OS connecting lipid A with O-antigen is divided into inner and outer parts. Five core types, K-12 and R1-R4, are identified in Escherichia coli, with the common inner part composed of Kdo (ketodeoxyoctulosonic acid) and Hep (heptose) residues and the outer part made of various sugar residues. O-antigen is the most variable part used for serotyping of pathogenic Escherichia coli, where about 170 types are known. All three domains are involved in toxicity, pathogenicity, antimicrobial resistance and other activities.

Reactions:
UDP-N-acetyl-alpha-D-glucosamine => UDP-3-O-(3-hydroxytetradecanoyl)-N-acetylglucosamine. (3R)-3-Hydroxytetradecanoyl-[acyl-carrier protein] + UDP-N-acetyl-alpha-D-glucosamine <=> Acyl-carrier protein + UDP-3-O-(3-hydroxytetradecanoyl)-N-acetylglucosamine (R04567, EC 2.3.1.129). Catalysed by UDP-N-acetylglucosamine acyltransferase: lpxA (AMED_0209).
Sedoheptulose 7-phosphate <=> D-glycero-beta-D-manno-Heptose 7-phosphate (R05645, EC 5.3.1.28). Catalysed by D-sedoheptulose 7-phosphate isomerase: gmhA (AMED_4273), gmhA (AMED_3797), gmhA (AMED_3799).
D-glycero-beta-D-manno-Heptose 7-phosphate => D-glycero-beta-D-manno-Heptose 1,7-bisphosphate. ATP + D-glycero-beta-D-manno-Heptose 7-phosphate <=> ADP + D-glycero-beta-D-manno-Heptose 1,7-bisphosphate (R05646, EC 2.7.1.167). Catalysed by D-beta-D-heptose 7-phosphate kinase / D-beta-D-heptose 1-phosphate adenosyltransferase: AMED_4272.
D-glycero-beta-D-manno-Heptose 1-phosphate => ADP-D-glycero-beta-D-manno-heptose. ATP + D-glycero-beta-D-manno-Heptose 1-phosphate <=> Diphosphate + ADP-D-glycero-beta-D-manno-heptose (R05644, EC 2.7.7.70). Catalysed by D-beta-D-heptose 7-phosphate kinase / D-beta-D-heptose 1-phosphate adenosyltransferase: AMED_4272.
Sedoheptulose 7-phosphate <=> D-glycero-alpha-D-manno-Heptose 7-phosphate (R09769, EC 5.3.1.28). Catalysed by D-sedoheptulose 7-phosphate isomerase: gmhA.
